Cardiolipin Biosynthesis CL(14:0/16:1(9Z)/18:1(9Z)/18:1(9Z)) (SMP0008346, PW009204)

Organism: Saccharomyces cerevisiae
Category: Metabolic

Steps
1. Hydrogen Ion + Glycerone phosphate + NADPH => NADP + Glycerol 3-phosphate
2. (2E)-Hexadecenoyl-CoA + Glycerol 3-phosphate => Coenzyme A + 1-palmitoylglycerol 3-phosphate; catalyst: Glycerol-3-phosphate O-acyltransferase (GPT2, SCT1)
3. Palmityl-CoA + 1-palmitoylglycerol 3-phosphate => Coenzyme A + PA(14:0/16:1(9Z)); catalyst: oleoyl-CoA: lysophosphatidate acyltransferase (LOA1, ALE1, TGL4, SLC1, TGL5)
4. Transport: PA(14:0/16:1(9Z)) [Mitochondrial Outer Membrane] => PA(14:0/16:1(9Z)) [Inner Membrane]; transporter: Ups1/Mdm35p heterodimer (UPS1, MDM35)
5. Transport: PA(14:0/16:1(9Z)) [Endoplasmic Reticulum] => PA(14:0/16:1(9Z)) [Mitochondrial Outer Membrane]; transporter: ERMES COMPLEX (MMM1, MDM12, MDM10, MDM34)
6. Cytidine triphosphate + Hydrogen Ion + PA(14:0/16:1(9Z)) => CDP-DG(14:0/16:1(9Z)) + Pyrophosphate; catalyst: Phosphatidate cytidylyltransferase (CDS1, TAM41); EC 2.7.7.41
7. CDP-DG(14:0/16:1(9Z)) + Glycerol 3-phosphate => Cytidine monophosphate + PGP(14:0/16:1(9Z)) + Hydrogen Ion; catalyst: CDP-diacylglycerol--glycerol-3-phosphate 3-phosphatidyltransferase (PGS1); EC 2.7.8.5
8. Water + PGP(14:0/16:1(9Z)) => PG(14:0/16:1(9Z)) + Phosphate; catalyst: Phosphatidylglycerophosphatase GEP4, mitochondrial (GEP4); EC 3.1.3.27
9. CDP-DG(18:1(9Z)/18:1(9Z)) + PG(14:0/16:1(9Z)) => Cytidine monophosphate + Hydrogen Ion + CL(14:0/16:1(9Z)/18:1(9Z)/18:1(9Z)); catalyst: Cardiolipin synthase (CMP-forming) (CRD1); EC 2.7.8.41
10. CL(14:0/16:1(9Z)/18:1(9Z)/18:1(9Z)) => CL(14:0/16:1(9Z)/18:1(9Z)/18:1(9Z)) (the change is not specified)
11. CL(14:0/16:1(9Z)/18:1(9Z)/18:1(9Z)) => 1-MLCL(0:0/16:0/16:0/16:0); catalyst: lipase Cldp1 (CENPK1137D_3078)
12. 1-MLCL(0:0/16:0/16:0/16:0) => 2-MLCL(16:0/16:0/16:0/0:0)
13. 2-MLCL(16:0/16:0/16:0/0:0) => 2-MLCL(16:0/16:0/16:0/0:0) (the change is not specified)
14. 2-MLCL(16:0/16:0/16:0/0:0) => CL(14:0/16:1(9Z)/18:1(9Z)/18:1(9Z)); catalyst: transacylase Taz1p (CENPK1137D_1833)

Proteins
Glycerol-3-phosphate O-acyltransferase 2 (GPT2, P36148); Glycerol-3-phosphate O-acyltransferase 1 (SCT1, P32784); acyl-CoA:lyso-phospholipid acyltransferase (ALE1, Q08548); Probable 1-acyl-sn-glycerol-3-phosphate acyltransferase (SLC1, P33333); Lipase 4 (TGL4, P36165); Lysophosphatidic acid:oleoyl-CoA acyltransferase 1 (LOA1, Q06508); Lipase 5 (TGL5, Q12043); CDP-diacylglycerol--glycerol-3-phosphate 3-phosphatidyltransferase (PGS1, P25578); Phosphatidate cytidylyltransferase, mitochondrial (TAM41, P53230); Phosphatidylglycerophosphatase GEP4, mitochondrial (GEP4, P38812); Protein UPS1, mitochondrial (UPS1, Q05776); Mitochondrial distribution and morphology protein 34 (MDM34, P53083); Phosphatidate cytidylyltransferase (CDS1, P38221); Mitochondrial distribution and morphology protein 35 (MDM35, O60200); Maintenance of mitochondrial morphology protein 1 (MMM1, P41800); Mitochondrial distribution and morphology protein 10 (MDM10, P18409); Mitochondrial distribution and morphology protein 12 (MDM12, Q92328); Cardiolipin synthase (CMP-forming) (CRD1, Q07560); lipase Cldp1 (CENPK1137D_3078, N1P9W4); transacylase Taz1p (CENPK1137D_1833, N1NWI7)

Metabolites
(2E)-Hexadecenoyl-CoA; 1-MLCL(0:0/16:0/16:0/16:0); 1-palmitoylglycerol 3-phosphate; 2-MLCL(16:0/16:0/16:0/0:0); CDP-DG(14:0/16:1(9Z)); CDP-DG(18:1(9Z)/18:1(9Z)); CL(14:0/16:1(9Z)/18:1(9Z)/18:1(9Z)); Coenzyme A; Cytidine monophosphate; Cytidine triphosphate; Glycerol 3-phosphate; Glycerone phosphate; Hydrogen Ion; NADP; NADPH; PA(14:0/16:1(9Z)); PG(14:0/16:1(9Z)); PGP(14:0/16:1(9Z)); Palmityl-CoA; Phosphate; Pyrophosphate; Water

Description
The biosynthesis of cardiolipin (CL) begins in the endoplasmic reticulum. Glycerone phosphate interacts with an NADPH resulting in the release of NADP and glycerol 3-phosphate. Glycerol 3-phosphate reacts with glycerol-3-phosphate O-acyltransferase resulting in the release of 1-acyl-sn-glycerol 3-phosphate (lysophosphatidic acid or LysoPA). The resulting compound reacts with an acyl-CoA via lysophosphatidate acyltransferase, resulting in the release of a phosphatidic acid (PA or 1,2-diacyl-sn-glycerol 3-phosphate). Phosphatidic acid is transported to the mitochondrial outer membrane. Once in, it gets transported into the mitochondrial inner membrane. The phosphatidic acid reacts with cytidine triphosphate through a phosphatidate cytidyltransferase resulting in the release of a CDP-diacylglycerol (CDP-DG). The resulting compound reacts with a glycerol 3-phosphate through a CDP-diacylglycerol-glycerol-3-phosphate 3-phosphatidyltransferase resulting in the release of cytidine monophosphate and phosphatidylglycerophosphate (PGP). PGP reacts with phosphatidylglycerophosphatase GEP4 resulting in the release of phosphatidylglycerol (PG). PG reacts with a CDP-DG through a cardiolipin synthase resulting in the release of CL and cytidine monophosphate. Cardiolipin remodelling begins with the removal of an acyl chain to form 1-monolysocardiolipin (1-MLCL) via the lipase Cld1p. This is followed by the enzyme Taz1p transferring an acyl chain from a phospholipid (e.g. phosphatidylcholine) to reform cardiolipin.